EMBL GEMs Lactobacillus dextrinicus DSM 20335: Nucleotide Salvage Pathway
Organism: Lactobacillus dextrinicus DSM 20335
72 reactions and 30 genes.
The model file names no subsystems; reactions are grouped by the subsystem or pathway that their identifiers have in BiGG, VMH, KEGG or MetaCyc, so a group may be only a fragment of its pathway.

reaction | equation | compartment | EC | gene rule | PMID
2',3'-cyclic-nucleotide phosphodiesterase (UMP) (periplasm) | 2',3'-Cyclic UMP + H2O -> 3'-UMP + H+ | periplasm | 3.1.4.16 | WP_057754859.1 | -
3'-nucleotidase (UMP) (periplasm) | 3'-UMP + H2O -> Phosphate + Uridine | periplasm | 3.1.3.6 | WP_057754859.1 | -
2',3'-cyclic-nucleotide phosphodiesterase (CMP) (periplasm) | 2',3'-Cyclic CMP + H2O -> 3'-cmp + H+ | periplasm | 3.1.4.16 | WP_057754859.1 | -
3'-nucleotidase (CMP) (periplasm) | 3'-cmp + H2O -> Cytidine + Phosphate | periplasm | 3.1.3.6 | WP_057754859.1 | -
2',3'-cyclic-nucleotide phosphodiesterase (AMP) (periplasm) | 2',3'-Cyclic AMP + H2O -> 3'-AMP + H+ | periplasm | 3.1.4.16 | WP_057754859.1 | -
3'-nucleotidase (AMP) (periplasm) | 3'-AMP + H2O -> Adenosine + Phosphate | periplasm | 3.1.3.6 | WP_057754859.1 | -
2',3'-cyclic-nucleotide phosphodiesterase (GMP) (periplasm) | 2',3'-Cyclic GMP + H2O -> 3'-GMP + H+ | periplasm | 3.1.4.16 | WP_057754859.1 | -
3'-nucleotidase (GMP) (periplasm) | 3'-GMP + H2O -> Guanosine + Phosphate | periplasm | 3.1.3.6 | WP_057754859.1 | -
Adenylate kinase | AMP + ATP <-> 2 ADP | cytosol | 2.7.4.3 | WP_057756756.1 | -
ATP amine hydrolysis (spontaneous) | ATP + H+ + H2O -> ITP + Ammonium | cytosol | 3.5.4.18 | none (spontaneous) | -
Nucleoside-triphosphatase (ITP) | H2O + ITP -> H+ + IDP + Phosphate | cytosol | 3.6.1.5 | WP_057754444.1 | -
Nucleoside triphosphate pyrophosphorylase (itp) | H2O + ITP -> H+ + IMP + Diphosphate | cytosol | 3.6.1.8 | WP_057757361.1 | -
Cytidylate kinase (CMP) | ATP + CMP <-> ADP + CDP | cytosol | 2.7.4.25 | WP_057754907.1 | -
Ribonucleoside-diphosphate reductase (CDP) | CDP + Reduced thioredoxin -> DCDP + H2O + Oxidized thioredoxin | cytosol | 1.17.4.1 | WP_057757085.1 and WP_057757087.1 | -
Cytidylate kinase (dCMP) | ATP + DCMP <-> ADP + DCDP | cytosol | 2.7.4.25 | WP_057754907.1 | -
Deoxyadenylate kinase | ATP + DAMP <-> ADP + DADP | cytosol | 2.7.4.3 | WP_057754924.1 or WP_057756756.1 | -
Deoxyguanylate kinase (dGMP:ATP) | ATP + DGMP <-> ADP + DGDP | cytosol | 2.7.4.8 | WP_057754426.1 or WP_057757073.1 | -
GTP amine hydrolysis (spontaneous) | GTP + H+ + H2O -> Ammonium + XTP | cytosol | - | none (spontaneous) | -
Nucleoside triphosphate pyrophosphorylase (xtp) | H2O + XTP -> H+ + Diphosphate + Xanthosine 5'-phosphate | cytosol | 3.6.1.66 | WP_057757361.1 | -
5'-nucleotidase (XMP) | H2O + Xanthosine 5'-phosphate -> Phosphate + Xanthosine | cytosol | 3.1.3.5 | WP_057754859.1 | -
Purine-nucleoside phosphorylase (Xanthosine) | Phosphate + Xanthosine <-> Alpha-D-Ribose 1-phosphate + Xanthine | cytosol | 2.4.2.1 | WP_057757093.1 | -
Purine-nucleoside phosphorylase (Adenosine) | Adenosine + Phosphate <-> Adenine + Alpha-D-Ribose 1-phosphate | cytosol | 2.4.2.1 | WP_057757093.1 | -
Adenine phosphoribosyltransferase | Adenine + 5-Phospho-alpha-D-ribose 1-diphosphate -> AMP + Diphosphate | cytosol | 2.4.2.8 | WP_057755421.1 | -
Purine-nucleoside phosphorylase (Deoxyadenosine) | Deoxyadenosine + Phosphate <-> 2-Deoxy-D-ribose 1-phosphate + Adenine | cytosol | 2.4.2.1 | WP_057757093.1 | -
Deoxyuridine phosphorylase | Deoxyuridine + Phosphate <-> 2-Deoxy-D-ribose 1-phosphate + Uracil | cytosol | 2.4.2.4 | WP_057756943.1 | -
Purine-nucleoside phosphorylase (Deoxyguanosine) | Deoxyguanosine + Phosphate <-> 2-Deoxy-D-ribose 1-phosphate + Guanine | cytosol | 2.4.2.4 | WP_057757093.1 | -
Purine-nucleoside phosphorylase (Deoxyinosine) | Deoxyinosine + Phosphate <-> 2-Deoxy-D-ribose 1-phosphate + Hypoxanthine | cytosol | 2.4.2.4 | WP_057757093.1 | -
Thymidine phosphorylase | Phosphate + Thymidine <-> 2-Deoxy-D-ribose 1-phosphate + Thymine | cytosol | 2.4.2.4 | WP_057756943.1 | -
Hypoxanthine phosphoribosyltransferase (Hypoxanthine) | Hypoxanthine + 5-Phospho-alpha-D-ribose 1-diphosphate -> IMP + Diphosphate | cytosol | 2.4.2.8 | WP_057753455.1 | -
Purine-nucleoside phosphorylase (Inosine) | Inosine + Phosphate <-> Hypoxanthine + Alpha-D-Ribose 1-phosphate | cytosol | 2.4.2.15 | WP_057757093.1 | -
Purine-nucleoside phosphorylase (Guanosine) | Guanosine + Phosphate <-> Guanine + Alpha-D-Ribose 1-phosphate | cytosol | 2.4.2.15 | WP_057757093.1 | -
Guanine phosphoribosyltransferase | Guanine + 5-Phospho-alpha-D-ribose 1-diphosphate -> GMP + Diphosphate | cytosol | 2.4.2.8 | WP_057753455.1 or WP_057755421.1 | -
Guanylate kinase (GMP:ATP) | ATP + GMP <-> ADP + GDP | cytosol | 2.7.4.8 | WP_057754426.1 or WP_057757073.1 | -
5'-nucleotidase (GMP) | GMP + H2O -> Guanosine + Phosphate | cytosol | 3.1.3.5 | WP_057754859.1 | -
Pyrimidine-nucleoside phosphorylase (uracil) | Phosphate + Uridine <-> Alpha-D-Ribose 1-phosphate + Uracil | cytosol | 2.4.2.3 | WP_057756943.1 | -
Uracil phosphoribosyltransferase | 5-Phospho-alpha-D-ribose 1-diphosphate + Uracil -> Diphosphate + UMP | cytosol | 2.4.2.9 | WP_057753798.1 or WP_057754733.1 or WP_057755075.1 | -
5'-nucleotidase (UMP) | H2O + UMP -> Phosphate + Uridine | cytosol | 3.1.3.5 | WP_057753610.1 or WP_057754859.1 | -
Uridine kinase  ATPUridine | ATP + Uridine -> ADP + H+ + UMP | cytosol | 2.7.1.48 | WP_057754327.1 | -
UMP kinase | ATP + UMP <-> ADP + UDP | cytosol | 2.7.4.4 | WP_057754907.1 or WP_057755525.1 | -
Uridine kinase (GTP:Uridine) | GTP + Uridine -> GDP + H+ + UMP | cytosol | 2.7.1.48 | WP_057754327.1 | -
Xanthine phosphoribosyltransferase | 5-Phospho-alpha-D-ribose 1-diphosphate + Xanthine -> Diphosphate + Xanthosine 5'-phosphate | cytosol | 2.4.2.8 | WP_057757253.1 | -
Nucleoside-diphosphate kinase (ATP:GDP) | ATP + GDP <-> ADP + GTP | cytosol | 2.7.4.6 | - | -
Nucleoside-diphosphate kinase (ATP:UDP) | ATP + UDP <-> ADP + UTP | cytosol | 2.7.4.6 | - | -
Ribonucleoside triphosphate reductase  UTP | Reduced thioredoxin + UTP -> DUTP + H2O + Oxidized thioredoxin | cytosol | 1.17.4.2 | WP_057757168.1 | -
DUTP diphosphatase | DUTP + H2O -> DUMP + H+ + Diphosphate | cytosol | 3.6.1.23 | WP_057755575.1 | -
5'-nucleotidase (dUMP) | DUMP + H2O -> Deoxyuridine + Phosphate | cytosol | 3.1.3.89 | WP_057753610.1 or WP_057754859.1 | -
Deoxyuridine kinase (ATP:Deoxyuridine) | ATP + Deoxyuridine -> ADP + DUMP + H+ | cytosol | 2.7.1.21 | WP_057753810.1 | -
Thymidylate synthase | DUMP + 5,10-Methylenetetrahydrofolate -> 7,8-Dihydrofolate + DTMP | cytosol | 2.1.1.45 | WP_057754927.1 | -
DTMP kinase | ATP + DTMP <-> ADP + DTDP | cytosol | 2.7.4.9 | WP_057754761.1 | -
Nucleoside-diphosphate kinase (ATP:dTDP) | ATP + DTDP <-> ADP + DTTP | cytosol | 2.7.4.6 | - | -
5'-nucleotidase (dTMP) | DTMP + H2O -> Phosphate + Thymidine | cytosol | 3.1.3.89 | WP_057753610.1 or WP_057754859.1 | -
Thymidine kinase (ATP:thymidine) | ATP + Thymidine -> ADP + DTMP + H+ | cytosol | 2.7.1.21 | WP_057753810.1 | -
Uridylate kinase (dUMP) | ATP + DUMP <-> ADP + DUDP | cytosol | 2.7.4.9 | WP_057754761.1 or WP_057754907.1 or WP_057755525.1 | -
Nicotinate-nucleotide adenylyltransferase | ATP + H+ + Nicotinate D-ribonucleotide <-> Deamino-NAD+ + Diphosphate | cytosol | 2.7.7.18 | WP_057757764.1 | -
5'-nucleotidase (dCMP) | DCMP + H2O -> Deoxycytidine + Phosphate | cytosol | 3.1.3.89 | WP_057754859.1 | -
Deoxycytidine deaminase | Deoxycytidine + H+ + H2O -> Deoxyuridine + Ammonium | cytosol | 3.5.4.5 | WP_057755272.1 | -
5'-nucleotidase (CMP) | CMP + H2O -> Cytidine + Phosphate | cytosol | 3.1.3.91 | WP_057754859.1 | -
Cytidine deaminase | Cytidine + H+ + H2O -> Ammonium + Uridine | cytosol | 3.5.4.5 | WP_057755272.1 | -
ATP:cytidine 5'-phosphotransferase | ATP + Cytidine -> ADP + CMP + H+ | cytosol | 2.7.1.48 | WP_057754327.1 | -
Cytidine kinase (GTP) | Cytidine + GTP -> CMP + GDP + H+ | cytosol | 2.7.1.48 | WP_057754327.1 | -
5'-nucleotidase (dAMP) | DAMP + H2O -> Deoxyadenosine + Phosphate | cytosol | 3.1.3.89 | WP_057754859.1 | -
Deoxyadenosine deaminase | Deoxyadenosine + H+ + H2O -> Deoxyinosine + Ammonium | cytosol | 3.5.4.4 | WP_057756941.1 | -
5'-nucleotidase (AMP) | AMP + H2O -> Adenosine + Phosphate | cytosol | 3.1.3.5 | WP_057754859.1 | -
Adenosine deaminase | Adenosine + H+ + H2O -> Inosine + Ammonium | cytosol | 3.5.4.4 | WP_057756941.1 | -
Adenosine kinase | Adenosine + ATP -> ADP + AMP + H+ | cytosol | 2.7.1.74 | WP_057754094.1 | -
5'-nucleotidase (dGMP) | DGMP + H2O -> Deoxyguanosine + Phosphate | cytosol | 3.1.3.89 | WP_057754859.1 | -
Nucleoside-triphosphatase (GTP) | GTP + H2O -> GDP + H+ + Phosphate | cytosol | 3.6.5.6 | WP_057754444.1 | -
Nucleoside-triphosphatase (CTP) | CTP + H2O -> CDP + H+ + Phosphate | cytosol | 3.6.1.5 | WP_057754444.1 | -
Ribonucleoside-diphosphate reductase (GDP) | GDP + Reduced thioredoxin -> DGDP + H2O + Oxidized thioredoxin | cytosol | 1.17.4.1 | WP_057757085.1 and WP_057757087.1 | -
Ribonucleoside triphosphate reductase  ATP | ATP + Reduced thioredoxin -> DATP + H2O + Oxidized thioredoxin | cytosol | 1.17.4.2 | WP_057757168.1 | -
Ribonucleoside triphosphate reductase  GTP | GTP + Reduced thioredoxin -> DGTP + H2O + Oxidized thioredoxin | cytosol | 1.17.4.2 | WP_057757168.1 | -
Ribonucleoside triphosphate reductase  CTP | CTP + Reduced thioredoxin -> DCTP + H2O + Oxidized thioredoxin | cytosol | 1.17.4.2 | WP_057757168.1 | -